Riboflavin metabolism in Thermus oshimai JL-2
Subsystem of KBase model GCF_000309885.1, a genome-scale metabolic model of Thermus oshimai JL-2. It holds 9 reactions and 5 genes.
The model file names no subsystems; reactions are grouped by the subsystem or pathway that their identifiers have in BiGG, VMH, KEGG or MetaCyc, so a group may be only a fragment of its pathway.

1. D-ribulose 5-phosphate formate-lyase (L-3,4-dihydroxybutan-2-one 4-phosphate-forming), EC 4.1.99.12
   D-Ribulose5-phosphate => Formate + H+ + 3-4-dihydroxy-2-butanone4-phosphate  (cytosol)
   Genes: THEOS_RS05810
   KEGG R07281

2. 5-amino-6-(D-ribitylamino)uracil butanedionetransferase, EC 2.5.1.78
   4--1-D-Ribitylamino-5-aminouracil + 3-4-dihydroxy-2-butanone4-phosphate <=> 2 H2O + Phosphate + H+ + 6-7-Dimethyl-8--1-D-ribityllumazine  (cytosol)
   Genes: ribH
   KEGG R04457

3. 6,7-Dimethyl-8-(1-D-ribityl)lumazine:6,7-dimethyl-8-(1-D-ribityl)lumazine 2,3-butanediyltransferase, EC 2.5.1.9
   H+ + 2 6-7-Dimethyl-8--1-D-ribityllumazine => Riboflavin + 4--1-D-Ribitylamino-5-aminouracil  (cytosol)
   Genes: THEOS_RS05815
   KEGG R00066

4. ATP:riboflavin 5'-phosphotransferase, EC 2.7.1.26
   ATP + Riboflavin <=> ADP + FMN + H+  (cytosol)
   Genes: ribF
   KEGG R00549

5. ATP:FMN adenylyltransferase, EC 2.7.7.2
   ATP + FMN => PPi + FAD  (cytosol)
   Genes: ribF
   KEGG R00161

6. GTP 7,8-8,9-dihydrolase (diphosphate-forming), EC 3.5.4.25
   3 H2O + GTP => PPi + Formate + 3 H+ + 2,5-Diamino-6-(5'-phosphoribosylamino)-4-pyrimidineone  (cytosol)
   Genes: THEOS_RS05810
   KEGG R00425

7. 2,5-Diamino-6-hydroxy-4-(5-phosphoribosylamino)-pyrimidine 2-aminohydrolase, EC 3.5.4.26
   H2O + H+ + 2,5-Diamino-6-(5'-phosphoribosylamino)-4-pyrimidineone => NH3 + 5-Amino-6--5-phosphoribosylaminouracil  (cytosol)
   Genes: ribD
   KEGG R03459

8. 5-amino-6-(5-phosphoribitylamino)uracil:NADP+ 1'-oxidoreductase, EC 1.1.1.193
   NADP + 5-Amino-6--5-phosphoribitylaminouracil <=> NADPH + H+ + 5-Amino-6--5-phosphoribosylaminouracil  (cytosol)
   Genes: ribD
   KEGG R03458

9. pyrimidine phosphatase, EC 3.1.3.-, 3.1.3.104
   H2O + 5-Amino-6--5-phosphoribitylaminouracil => Phosphate + 4--1-D-Ribitylamino-5-aminouracil  (cytosol)
   KEGG R07280

Genes: THEOS_RS05810, ribF, ribH, THEOS_RS05815, ribD